One subsystem of Gut microbiome atlas model msp_0898, a genome-scale metabolic model of butyrate-producing bacterium SS3/4 - [Clostridium] sp. CAG:81 (metagenomic species pangenome msp_0898): 6 reactions.
The model file names no subsystems; reactions are grouped by the subsystem or pathway that their identifiers have in BiGG, VMH, KEGG or MetaCyc, so a group may be only a fragment of its pathway.

reaction | equation | compartment | EC | gene rule | PMID
ATP:D-glucose 6-phosphotransferase | ATP + D-Glucose => ADP + D-glucose-6-phosphate | cytosol | 2.7.1.1, 2.7.1.2 | - | -
1D-myo-Inositol 3-phosphate phosphahydrolase | H2O + Inositol 3-phosphate => Phosphate + H+ + L-Inositol | cytosol | 3.1.3.25 | - | -
dTTP:alpha-D-glucose-1-phosphate thymidylyltransferase | Glucose-1-phosphate + TTP <=> PPi + dTDPglucose | cytosol | 2.7.7.24, 2.7.7.33 | - | -
dTDPglucose 4,6-hydro-lyase | dTDPglucose => H2O + dTDP-4-oxo-6-deoxy-D-glucose | cytosol | 4.2.1.46 | - | -
dTDP-4-dehydro-6-deoxy-D-glucose 3,5-epimerase | dTDP-4-oxo-6-deoxy-D-glucose <=> dTDP-4-oxo-L-rhamnose | cytosol | 5.1.3.13 | - | -
dTDP-6-deoxy-L-mannose:NADP+ 4-oxidoreductase | NADPH + H+ + dTDP-4-oxo-L-rhamnose => NADP + dTDP-rhamnose | cytosol | 1.1.1.133 | - | -

Subsystem: Streptomycin biosynthesis